Beta oxidation of unsaturated fatty acids (n-9) (peroxisomal) in Homo sapiens
Subsystem of blankName (kaist-sbml/BtaSBML2964), a genome-scale metabolic model of Homo sapiens. It holds 38 reactions and 9 genes.

- hexacosenoyl-CoA + O2 => H2O2 + trans,cis-2,17-hexacosadienoyl-CoA in the peroxisome. MAR03326 (EC 1.3.3.6), encoded by ACOX3 or ACOX1.
- H2O + trans,cis-2,17-hexacosadienoyl-CoA => 3(S)-hydroxy-hexacosenoyl-CoA in the peroxisome. MAR03327 (EC 4.2.1.17), encoded by HADHA and EHHADH and ECI1 and ECI2.
- 3(S)-hydroxy-hexacosenoyl-CoA + NAD+ => 3-oxo-hexacosenoyl-CoA + H+ + NADH in the peroxisome. MAR03328 (EC 1.1.1.35, 1.1.1.211), encoded by ACAA1 and EHHADH and HSD17B4.
- 3-oxo-hexacosenoyl-CoA + CoA => (15Z)-tetracosenoyl-CoA + acetyl-CoA in the peroxisome. MAR03329 (EC 2.3.1.16), encoded by ACAA1 and MYO5B.
- (15Z)-tetracosenoyl-CoA + O2 => H2O2 + trans,cis-2,15-tetracosadienoyl-CoA in the peroxisome. MAR03330 (EC 1.3.3.6), encoded by ACOX3 or ACOX1.
- H2O + trans,cis-2,15-tetracosadienoyl-CoA => 3(S)-hydroxy-cis-15-tetracosaenoyl-CoA in the peroxisome. MAR03331 (EC 4.2.1.17), encoded by HADHA and EHHADH and ECI1 and ECI2.
- 3(S)-hydroxy-cis-15-tetracosaenoyl-CoA + NAD+ => 3-oxo-cis-15-tetracosaenoyl-CoA + H+ + NADH in the peroxisome. MAR03332 (EC 1.1.1.35, 1.1.1.211), encoded by ACAA1 and EHHADH and HSD17B4.
- 3-oxo-cis-15-tetracosaenoyl-CoA + CoA => (13Z)-docosenoyl-CoA + acetyl-CoA in the peroxisome. MAR03333 (EC 2.3.1.16), encoded by ACAA1 and MYO5B.
- (13Z)-docosenoyl-CoA + O2 => H2O2 + trans,cis-2,13-docosadienoyl-CoA in the peroxisome. MAR03334 (EC 1.3.3.6), encoded by ACOX3 or ACOX1.
- H2O + trans,cis-2,13-docosadienoyl-CoA => 3(S)-hydroxy-13-cis-docosenoyl-CoA in the peroxisome. MAR03335 (EC 4.2.1.17), encoded by HADHA and EHHADH and ECI1 and ECI2.
- 3(S)-hydroxy-13-cis-docosenoyl-CoA + NAD+ => 3-oxo-13cis-docosenoyl-CoA + H+ + NADH in the peroxisome. MAR03336 (EC 1.1.1.35, 1.1.1.211), encoded by ACAA1 and EHHADH and HSD17B4.
- 3-oxo-13cis-docosenoyl-CoA + CoA => (11Z)-eicosenoyl-CoA + acetyl-CoA in the peroxisome. MAR03337 (EC 2.3.1.16), encoded by ACAA1 and MYO5B.
- (11Z)-eicosenoyl-CoA + O2 => H2O2 + trans,cis-2,11-eicosadienoyl-CoA in the peroxisome. MAR03338 (EC 1.3.3.6), encoded by ACOX3 or ACOX1.
- H2O + trans,cis-2,11-eicosadienoyl-CoA => 3(S)-hydroxy-11-cis-eicosenoyl-CoA in the peroxisome. MAR03339 (EC 4.2.1.17), encoded by HADHA and EHHADH and ECI1 and ECI2.
- 3(S)-hydroxy-11-cis-eicosenoyl-CoA + NAD+ => 3-oxo-11-cis-eicosenoyl-CoA + H+ + NADH in the peroxisome. MAR03340 (EC 1.1.1.35, 1.1.1.211), encoded by ACAA1 and EHHADH and HSD17B4.
- 3-oxo-11-cis-eicosenoyl-CoA + CoA => acetyl-CoA + oleoyl-CoA in the peroxisome. MAR03341 (EC 2.3.1.16), encoded by ACAA1 and MYO5B.
- O2 + oleoyl-CoA => H2O2 + trans,cis-octadeca-2,9-dienoyl-CoA in the peroxisome. MAR03342 (EC 1.3.3.6), encoded by ACOX3 or ACOX1.
- H2O + trans,cis-octadeca-2,9-dienoyl-CoA => (S)-3-hydroxyoleyleoyl-CoA in the peroxisome. MAR03343 (EC 4.2.1.17), encoded by HADHA and EHHADH and ECI1 and ECI2.
- (S)-3-hydroxyoleyleoyl-CoA + NAD+ => 3-oxooleoyl-CoA + H+ + NADH in the peroxisome. MAR03344 (EC 1.1.1.35, 1.1.1.211), encoded by ACAA1 and EHHADH and HSD17B4.
- 3-oxooleoyl-CoA + CoA => 7-hexadecenoyl-CoA + acetyl-CoA in the peroxisome. MAR03345 (EC 2.3.1.16), encoded by ACAA1 and MYO5B.
- 7-hexadecenoyl-CoA + O2 => H2O2 + trans,cis-hexadeca-2,7-dienoyl-CoA in the peroxisome. MAR03346 (EC 1.3.3.6), encoded by ACOX3 or ACOX1. PMID 1047780, 8973539, 11135616.
- H2O + trans,cis-hexadeca-2,7-dienoyl-CoA => (S)-3-hydroxy-7-hexadecenoyl-CoA in the peroxisome. MAR03347 (EC 4.2.1.17), encoded by HADHA and EHHADH and ECI1 and ECI2. PMID 9920399, 10407780, 9568246, 7923814.
- (S)-3-hydroxy-7-hexadecenoyl-CoA + NAD+ => 3-oxo-7-hexadecenoyl-CoA + H+ + NADH in the peroxisome. MAR03348 (EC 1.1.1.35, 1.1.1.211), encoded by ACAA1 and EHHADH and HSD17B4. PMID 7923814, 8319713, 11427448, 9920399.
- 3-oxo-7-hexadecenoyl-CoA + CoA => 5-tetradecenoyl-CoA + acetyl-CoA in the peroxisome. MAR03349 (EC 2.3.1.16), encoded by ACAA1 and MYO5B. PMID 7923814, 9920399, 9568246.
- 5-tetradecenoyl-CoA + O2 => H2O2 + trans,cis-myristo-2,5-dienoyl-CoA in the peroxisome. MAR03350 (EC 1.3.3.6), encoded by ACOX3 or ACOX1. PMID 1047780, 8973539, 11135616.
- H2O + trans,cis-myristo-2,5-dienoyl-CoA => cis-(3S)-hydroxytetradec-5-enoyl-CoA in the peroxisome. MAR03351 (EC 4.2.1.17), encoded by HADHA and EHHADH and ECI1 and ECI2. PMID 9568246, 7923814, 9920399, 10407780.
- cis-(3S)-hydroxytetradec-5-enoyl-CoA + NAD+ => 3-oxomyrist-5-enoyl-CoA + H+ + NADH in the peroxisome. MAR03352 (EC 1.1.1.35, 1.1.1.211), encoded by ACAA1 and EHHADH and HSD17B4. PMID 8319713, 11427448, 9920399, 7923814.
- 3-oxomyrist-5-enoyl-CoA + CoA => (3Z)-dodecenoyl-CoA + acetyl-CoA in the peroxisome. MAR03353 (EC 2.3.1.16), encoded by ACAA1 and MYO5B. PMID 9920399, 9568246, 7923814.
- (2E)-dodecenoyl-CoA <=> (3Z)-dodecenoyl-CoA in the peroxisome. 3-cis-Dodecenoyl-CoA delta3-cis-delta2-trans-isomerase (EC 5.3.3.8), encoded by HADHA and EHHADH and ECI1 and ECI2. PMID 8486162.
- O2 + palmitoleoyl-CoA => H2O2 + trans,cis-hexadeca-2,9-dienoyl-CoA in the peroxisome. MAR03364 (EC 1.3.3.6), encoded by ACOX3 or ACOX1. PMID 1047780, 8973539, 11135616.
- H2O + trans,cis-hexadeca-2,9-dienoyl-CoA => (S)-3-hydroxypalmitoleoyl-CoA in the peroxisome. MAR03365 (EC 4.2.1.17), encoded by HADHA and EHHADH and ECI1 and ECI2. PMID 9920399, 10407780, 9568246, 7923814.
- (S)-3-hydroxypalmitoleoyl-CoA + NAD+ => 3-oxopalmitoleoyl-CoA + H+ + NADH in the peroxisome. MAR03367 (EC 1.1.1.35, 1.1.1.211), encoded by ACAA1 and EHHADH and HSD17B4. PMID 7923814, 8319713, 11427448, 9920399.
- 3-oxopalmitoleoyl-CoA + CoA => (7Z)-tetradecenoyl-CoA + acetyl-CoA in the peroxisome. MAR03368 (EC 2.3.1.16), encoded by ACAA1 and MYO5B. PMID 7923814, 9920399, 9568246.
- (7Z)-tetradecenoyl-CoA + O2 => H2O2 + trans,cis-myristo-2,7-dienoyl-CoA in the peroxisome. MAR03369 (EC 1.3.3.6), encoded by ACOX3 or ACOX1. PMID 1047780, 8973539, 11135616.
- H2O + trans,cis-myristo-2,7-dienoyl-CoA => cis-(3S)-hydroxytetradec-7-enoyl-CoA in the peroxisome. MAR03370 (EC 4.2.1.17), encoded by HADHA and EHHADH and ECI1 and ECI2. PMID 9568246, 7923814, 9920399, 10407780.
- cis-(3S)-hydroxytetradec-7-enoyl-CoA + NAD+ => 3-oxomyrist-7-enoyl-CoA + H+ + NADH in the peroxisome. MAR03372 (EC 1.1.1.35, 1.1.1.211), encoded by ACAA1 and EHHADH and HSD17B4. PMID 8319713, 11427448, 9920399, 7923814.
- 3-oxomyrist-7-enoyl-CoA + CoA => (5Z)-dodecenoyl-CoA + acetyl-CoA in the peroxisome. MAR03373 (EC 2.3.1.16), encoded by ACAA1 and MYO5B. PMID 9920399, 9568246, 7923814.
- (2E)-dodecenoyl-CoA <=> (5Z)-dodecenoyl-CoA in the peroxisome. MAR03375 (EC 5.3.3.8), encoded by HADHA and EHHADH and ECI1 and ECI2.

Genes: ACOX3, ACOX1, HADHA, EHHADH, ECI1, ECI2, ACAA1, HSD17B4, MYO5B